Nicotinate and nicotinamide metabolism in Psychrobacter sp.
Subsystem of Psychrobacter_sp__S10_bc08__testmultiplegenomes_RAST_fbamodel_SEED_model (TheMEMOLab/SalmonMicrobialGenomeAtlas_SMGA), a genome-scale metabolic model of Psychrobacter sp.. It holds 15 reactions and 19 genes.
The model file names no subsystems; reactions are grouped by the subsystem or pathway that their identifiers have in BiGG, VMH, KEGG or MetaCyc, so a group may be only a fragment of its pathway.

1. NADPH:NAD+ oxidoreductase (B-specific), EC 1.6.1.1, 1.6.1.2, 1.6.1.3
   NAD + NADPH => NADH + NADP  (cytosol_0)
   Genes: Psychrobacter_sp._S10_bc08__testmultiplegenomes.RAST.CDS.109 or Psychrobacter_sp._S10_bc08__testmultiplegenomes.RAST.CDS.2666 or Psychrobacter_sp._S10_bc08__testmultiplegenomes.RAST.CDS.110 or Psychrobacter_sp._S10_bc08__testmultiplegenomes.RAST.CDS.108

2. ATP:NAD+ 2'-phosphotransferase, EC 2.7.1.23
   ATP + NAD <=> NADP + ADP + H+  (cytosol_0)
   Genes: Psychrobacter_sp._S10_bc08__testmultiplegenomes.RAST.CDS.2761

3. NAD+ phosphohydrolase, EC 3.6.1.22, 3.6.1.9
   H2O + NAD => AMP + 2 H+ + Nicotinamide ribonucleotide  (cytosol_0)
   Genes: Psychrobacter_sp._S10_bc08__testmultiplegenomes.RAST.CDS.1911

4. Nicotinamide ribonucleotide phosphohydrolase, EC 3.1.3.5
   H2O + Nicotinamide ribonucleotide => Phosphate + N-Ribosylnicotinamide  (cytosol_0)
   Genes: Psychrobacter_sp._S10_bc08__testmultiplegenomes.RAST.CDS.1050 or Psychrobacter_sp._S10_bc08__testmultiplegenomes.RAST.CDS.4

5. ATP:N-ribosylnicotinamide 5'-phosphotransferase, EC 2.7.1.22
   ATP + N-Ribosylnicotinamide => ADP + H+ + Nicotinamide ribonucleotide  (cytosol_0)
   Genes: Psychrobacter_sp._S10_bc08__testmultiplegenomes.RAST.CDS.1279 or Psychrobacter_sp._S10_bc08__testmultiplegenomes.RAST.CDS.2197

6. nicotinamide D ribonucleotide diphosphate phospho alpha D ribosyltransferase, EC 2.4.2.12
   PPi + Nicotinamide ribonucleotide <=> PRPP + Nicotinamide  (cytosol_0)
   Genes: Psychrobacter_sp._S10_bc08__testmultiplegenomes.RAST.CDS.1112

7. Nicotinate nucleotide pyrophosphate phosphoribosyltransferase carboxylating, EC 2.4.2.19
   H+ + PRPP + Quinolinate => CO2 + PPi + Nicotinate ribonucleotide  (cytosol_0)
   Genes: Psychrobacter_sp._S10_bc08__testmultiplegenomes.RAST.CDS.43

8. Nicotinate D-ribonucleotide phosphohydrolase, EC 3.1.3.5
   H2O + Nicotinate ribonucleotide => Phosphate + Nicotinate D-ribonucleoside  (cytosol_0)
   Genes: Psychrobacter_sp._S10_bc08__testmultiplegenomes.RAST.CDS.4 or Psychrobacter_sp._S10_bc08__testmultiplegenomes.RAST.CDS.1050 or Psychrobacter_sp._S10_bc08__testmultiplegenomes.RAST.CDS.599

9. ATP:nicotinamide-nucleotide adenylyltransferase, EC 2.7.7.1, 2.7.7.18
   ATP + Nicotinate ribonucleotide <=> PPi + Deamido-NAD  (cytosol_0)
   Genes: Psychrobacter_sp._S10_bc08__testmultiplegenomes.RAST.CDS.550

10. deamido NAD plus ammonia ligase AMP forming, EC 6.3.1.5, 6.3.5.1
   ATP + NH3 + Deamido-NAD => NAD + PPi + AMP + 2 H+  (cytosol_0)
   Genes: Psychrobacter_sp._S10_bc08__testmultiplegenomes.RAST.CDS.461

11. Nicotinate D ribonucleotide diphosphate phosphoribosyltransferase, EC 2.4.2.11
   PPi + Nicotinate ribonucleotide <=> PRPP + Niacin  (cytosol_0)
   Genes: Psychrobacter_sp._S10_bc08__testmultiplegenomes.RAST.CDS.2606

12. nicotinic acid mononucleotide pyrophosphorylase, EC 2.4.2.11, 6.3.4.21
   H2O + ATP + PRPP + Niacin => ADP + Phosphate + PPi + H+ + Nicotinate ribonucleotide  (cytosol_0)
   Genes: Psychrobacter_sp._S10_bc08__testmultiplegenomes.RAST.CDS.2606

13. ATP:nicotinamide-nucleotide adenylyltransferase, EC 2.7.7.1, 2.7.7.18
   ATP + Nicotinamide ribonucleotide => NAD + PPi  (cytosol_0)
   Genes: Psychrobacter_sp._S10_bc08__testmultiplegenomes.RAST.CDS.1279 or Psychrobacter_sp._S10_bc08__testmultiplegenomes.RAST.CDS.1114 or Psychrobacter_sp._S10_bc08__testmultiplegenomes.RAST.CDS.550

14. L aspartate oxygen oxidoreductase, EC 1.4.3.16
   O2 + L-Aspartate => H2O2 + H+ + Iminoaspartate  (cytosol_0)
   Genes: Psychrobacter_sp._S10_bc08__testmultiplegenomes.RAST.CDS.46

15. glycerone phosphate iminosuccinate alkyltransferase cyclizing, EC 2.5.1.72
   Glycerone-phosphate + Iminoaspartate => 2 H2O + Phosphate + Quinolinate  (cytosol_0)
   Genes: Psychrobacter_sp._S10_bc08__testmultiplegenomes.RAST.CDS.45